Path2Models BMID000000142551: Tetracycline biosynthesis
Organism: Escherichia coli O104:H4 (strain 2009EL-2050)
1 reaction and 4 genes.
The model assigns no subsystems; reactions are grouped by the KEGG pathway of their KEGG reaction, so a group may be only a fragment of its pathway. Arrows are two-way because the pipeline did not curate directions.

reaction | equation | compartment | EC | gene rule | PMID
Acetyl-CoA:carbon-dioxide ligase (ADP-forming) | H(+) + malonyl-CoA(5-) + ADP + phosphate <-> acetyl-CoA(4-) + ATP + bicarbonate | intracellular | 6.4.1.2 | O3M_02730 or O3M_02735 or O3M_07865 or O3M_20545 | -